Pathway: ABC transporters - Enterobacter hormaechei subsp. xiangfangensis 34399
KEGG pathway eclx02010
Organism: Enterobacter hormaechei subsp. xiangfangensis 34399 (Prokaryotes > Bacteria > Enterobacteria > Enterobacter)
Derived from the reference map by orthology, which does not show that the pathway is active here.
Class: Environmental Information Processing > Membrane transport

The ATP-binding cassette (ABC) transporters form one of the largest known protein families, and are widespread in bacteria, archaea, and eukaryotes. They couple ATP hydrolysis to active transport of a wide variety of substrates such as ions, sugars, lipids, sterols, peptides, proteins, and drugs. The structure of a prokaryotic ABC transporter usually consists of three components; typically two integral membrane proteins each having six transmembrane segments, two peripheral proteins that bind and hydrolyze ATP, and a periplasmic (or lipoprotein) substrate-binding protein. Many of the genes for the three components form operons as in fact observed in many bacterial and archaeal genomes. On the other hand, in a typical eukaryotic ABC transporter, the membrane spanning protein and the ATP-binding protein are fused, forming a multi-domain protein with the membrane-spanning domain (MSD) and the nucleotide-binding domain (NBD).

Interactions and regulation (reference wiring, genes placed by orthology)
* Sulfate/Thiosulfate is linked to the complex of LI66_15825 [cysA] + cysW + LI66_15835 [cysU] + LI66_15840 [cysP] (relation type not given).
* Orthophosphate is linked to the complex of LI66_22810 [pstB] + pstA + pstC + LI66_22795 [pstS] (relation type not given).
* Nitrate/Nitrite/Cyanate is linked to the complex of LI66_12495 [nrtC] + LI66_12500 [nrtB] + LI66_12505 [nrtA] (relation type not given).
* L-Lysine/L-Arginine/L-Ornithine is linked to the complex of LI66_10560 [argT]/LI66_15490 [argT] + LI66_15480 [hisQ] + LI66_15475 [hisM] + LI66_15470 [hisP] (relation type not given).
* L-Glutamine is linked to the complex of glnQ + glnP + glnH (relation type not given).
* Orthophosphoric monoester is linked to the complex of LI66_01820 [phnC] + LI66_01810 [phnE] + LI66_01815 [phnD] (relation type not given).
* L-Histidine is linked to the complex of LI66_15470 [hisP] + LI66_15480 [hisQ] + LI66_15475 [hisM] + LI66_15485 [hisJ] (relation type not given).
* Taurine is linked to the complex of tauB + LI66_04520 [tauC] + tauA (relation type not given).
* Alkanesulfonate is linked to the complex of ssuB + ssuC + LI66_07645 [ssuA] (relation type not given).
* L-Arginine is linked to the complex of LI66_07215 [artP] + LI66_07205 [artQ] + artM + LI66_07210 [artI] + LI66_07195 [artJ] (relation type not given).
* L-Glutamate/L-Aspartate is linked to the complex of artP + LI66_06005 [gltJ] + LI66_06000 [gltK] + LI66_06010 [gltI] (relation type not given).
* Spermidine/Putrescine is linked to the complex of potA + potB + potC + potD (relation type not given).
* Thiamine is linked to the complex of thiQ + thiP + tbpA (relation type not given).
* Molybdate is linked to the complex of LI66_06420 [modF] + modC + modB + modA/LI66_14240 [modA] (relation type not given).
* L-Cystine is linked to the complex of LI66_14000 [tcyC] + LI66_14005 [tcyB] + LI66_14015 [tcyA] (relation type not given).
* Lipoprotein is linked to the complex of lolD + LI66_08395 [lolC_E_F]/LI66_08405 [lolC_E_F] (relation type not given).
* Putrescine is linked to the complex of LI66_07170 [potI] + potG + LI66_07155 [potF] + LI66_07165 [potH] (relation type not given).
* Lipopolysaccharide is linked to the complex of LI66_20070 [lptB] + LI66_20115 [lptG] + LI66_20120 [lptF] (relation type not given).
* Maltose/Maltodextrin is linked to the complex of LI66_01495 [malK]/LI66_12005 [msmX] + malG + malF + malE (relation type not given).
* Betaine/Choline/L-Proline is linked to the complex of LI66_17450 [proV] + LI66_17455 [proW] + proX (relation type not given).
* Betaine/Choline/L-Proline is linked to the complex of LI66_09995 [opuA]/LI66_14810 [opuA] + LI66_10000 [opuBD] group (LI66_10000 [opuBD], LI66_10010 [opuBD], LI66_14805 [opuBD], LI66_14815 [opuBD]) + LI66_10005 [opuC]/LI66_14820 [opuC] (relation type not given).
* Galactose oligosaccharide/Cyclomaltodextrin/Maltodextrin is linked to LI66_01495 [malK]/LI66_12005 [msmX] (relation type not given).
* L-Valine/L-Leucine/L-Isoleucine is linked to the complex of livF/LI66_13940 [livF] + livG/LI66_13935 [livG] + livM/LI66_13930 [livM] + LI66_13925 [livH]/LI66_21205 [livH] + LI66_13920 [livK]/LI66_21210 [livK]/LI66_21230 [livK] (relation type not given).
* Melibiose/Raffinose/Isomaltotriose is linked to LI66_12005 [msmX] (relation type not given).
* Mannitol/D-Sorbitol is linked to LI66_01495 [malK]/LI66_12005 [msmX] (relation type not given).
* D-Methionine is linked to the complex of metN/LI66_09410 [metN] + LI66_04215 [metI]/LI66_09415 [metI] + metQ/LI66_00300 [metQ]/LI66_09420 [metQ] (relation type not given).
* Urea is linked to the complex of LI66_06520 [urtE]/LI66_10675 [urtE] + LI66_10670 [urtD] + LI66_10665 [urtC] + LI66_10660 [urtB] + LI66_10655 [urtA] (relation type not given).
* Sucrose/Maltose/alpha,alpha-Trehalose is linked to LI66_12005 [msmX] (relation type not given).
* Pectate/D-Galacturonate is linked to the complex of LI66_18250 [togA] + LI66_18245 [togN] + LI66_18240 [togM] + LI66_18255 [togB] (relation type not given).
* Oligopeptide is linked to the complex of LI66_12360 [oppF] + oppD + LI66_12370 [oppC] + oppB + LI66_07785 [oppA]/LI66_11960 [oppA]/LI66_12380 [oppA] (relation type not given).
* Dipeptide/Heme/5-Aminolevulinate is linked to the complex of dppF + dppD + LI66_01190 [dppC] + LI66_01185 [dppB] + LI66_01180 [dppA]/LI66_10595 [dppA]/LI66_11375 [dppA] (relation type not given).
* alpha,alpha-Trehalose/Maltose is linked to LI66_01495 [malK] (relation type not given).
* Glutathione is linked to the complex of LI66_07025 [gsiA] + LI66_07040 [gsiD] + LI66_07035 [gsiC] + LI66_07030 [gsiB] (relation type not given).
* Cellobiose is linked to LI66_12005 [msmX] (relation type not given).
* alpha-1,5-L-Arabinobiose/alpha-1,5-L-Arabinotriose/alpha-1,5-L-Arabinotetraose is linked to LI66_12005 [msmX] (relation type not given).
* Chitobiose is linked to LI66_12005 [msmX] (relation type not given).
* Phospholipid is linked to the complex of LI66_20040 [mlaF] + LI66_20035 [mlaE] + LI66_20025 [mlaC] + LI66_20030 [mlaD] + LI66_20020 [mlaB] (relation type not given).
* Vitamin B12 is linked to the complex of LI66_09185 [btuD] + LI66_09175 [btuC] + LI66_04025 [btuF] (relation type not given).
* Coelichelin/Fe-enterobactin is linked to the complex of LI66_05665 [fepB] + LI66_05655 [fepD] + LI66_05645 [fepC] + LI66_05650 [fepG] (relation type not given).
* Fe(III)hydroxamate is linked to the complex of LI66_03995 [fhuD] + LI66_04000 [fhuB] + LI66_03990 [fhuC] (relation type not given).
* D-Glucose/D-Mannose is linked to LI66_12005 [msmX] (relation type not given).
* Zinc cation is linked to the complex of znuC + znuB + znuA (relation type not given).
* Fe2+/Manganese is linked to the complex of LI66_05605 [sitB] + LI66_05615 [sitD] + LI66_05610 [sitC] + LI66_05600 [sitA] (relation type not given).
* L-Arabinose is linked to the complex of araG + araH + LI66_13860 [araF] (relation type not given).
* Methyl beta-D-galactoside is linked to the complex of LI66_14905 [mglA] + mglC + LI66_14910 [mglB] (relation type not given).
* D-Xylose is linked to the complex of LI66_21845 [xylG] + LI66_21850 [xylH] + xylF (relation type not given).
* AI-2/D-Ribose/D-Xylose is linked to the complex of LI66_01740 [rbsA]/LI66_04845 [rbsA]/LI66_22670 [rbsA] + rbsC/LI66_01735 [rbsC]/LI66_04840 [rbsC] + LI66_01730 [rbsB]/LI66_04835 [rbsB]/LI66_22660 [rbsB] (relation type not given).
* D-Galactofuranose is linked to the complex of LI66_02350 [ytfQ] + LI66_02355 [ytfR] + LI66_02360 [ytfT]/LI66_02365 [ytfT] (relation type not given).
* D-Rhamnose is linked to the complex of LI66_22385 [rhaT] + LI66_22395 [rhaQ] + LI66_22390 [rhaP] + LI66_22380 [rhaS] (relation type not given).
* AI-2 is linked to the complex of LI66_19530 [lsrA] + LI66_19520 [lsrD] + LI66_19525 [lsrC] + LI66_19515 [lsrB] (relation type not given).
* sn-Glycerol 3-phosphate is linked to the complex of ugpC + LI66_21175 [ugpE] + LI66_21180 [ugpA] + LI66_21185 [ugpB] (relation type not given).

Genes
* LI66_15840: thiosulfate transporter subunit [K02048]
* LI66_22305: sulfate transporter subunit [K23163]
* LI66_15835: sulfate/thiosulfate transporter subunit [K02046]
* cysW (LI66_15830): sulfate/thiosulfate transporter permease subunit [K02047]
* LI66_15825: sulfate/thiosulfate transporter subunit [K02045; EC 7.3.2.3]
* LI66_12505: NrtA [K15576]
* LI66_12500: nitrate ABC transporter permease [K15577]
* LI66_12495: nitrate ABC transporter ATP-binding protein [K15578; EC 7.3.2.4]
* tauA (LI66_04510): taurine ABC transporter substrate-binding protein [K15551]
* LI66_04520: taurine transporter subunit [K15552]
* tauB (LI66_04515): taurine transporter ATP-binding subunit [K10831; EC 7.6.2.7]
* LI66_07645: alkanesulfonate transporter substrate-binding subunit [K15553]
* ssuC (LI66_07635): alkanesulfonate transporter permease subunit [K15554]
* ssuB (LI66_07630): aliphatic sulfonates transport ATP-binding subunit [K15555; EC 7.6.2.14]
* modA (LI66_06435): molybdate transporter [K02020]
* LI66_14240: molybdenum ABC transporter substrate-binding protein [K02020]
* modB (LI66_06440): molybdate ABC transporter permease [K02018]
* modC (LI66_06445): molybdate transporter ATP-binding protein [K02017; EC 7.3.2.5]
* LI66_06420: molybdenum ABC transporter ATP-binding protein [K05776]
* tbpA (LI66_03575): thiamine ABC transporter substrate-binding protein [K02064]
* thiP (LI66_03570): thiamine ABC transporter permease [K02063]
* thiQ (LI66_03565): thiamine ABC transporter ATP-binding protein [K02062; EC 7.6.2.15]
* potD (LI66_08420): spermidine/putrescine ABC transporter substrate-binding protein [K11069]
* potC (LI66_08425): spermidine/putrescine ABC transporter permease [K11070]
* potB (LI66_08430): spermidine/putrescine ABC transporter permease [K11071]
* potA (LI66_08435): putrescine/spermidine ABC transporter ATPase [K11072; EC 7.6.2.11]
* LI66_07155: spermidine/putrescine ABC transporter substrate-binding protein [K11073]
* LI66_07170: spermidine/putrescine ABC transporter permease [K11074]
* LI66_07165: spermidine/putrescine ABC transporter permease [K11075]
* potG (LI66_07160): putrescine transporter ATP-binding subunit [K11076; EC 7.6.2.16]
* proX (LI66_17460): glycine/betaine ABC transporter substrate-binding protein [K02002]
* LI66_17455: glycine/betaine ABC transporter permease [K02001]
* LI66_17450: glycine/betaine ABC transporter ATP-binding protein [K02000; EC 7.6.2.9]
* LI66_10005: glycine/betaine ABC transporter substrate-binding protein [K05845]
* LI66_14820: osmoprotectant uptake system substrate-binding protein [K05845]
* LI66_10000: choline ABC transporter permease [K05846]
* LI66_10010: glycine/betaine ABC transporter permease [K05846]
* LI66_14805: osmoprotectant uptake system permease [K05846]
* LI66_14815: osmoprotectant uptake system permease [K05846]
* LI66_09995: glycine/betaine ABC transporter ATP-binding protein [K05847; EC 7.6.2.9]
* LI66_14810: ATP-binding protein [K05847; EC 7.6.2.9]
* malE (LI66_01490): sugar ABC transporter substrate-binding protein [K10108]
* malF (LI66_01485): maltose transporter membrane protein [K10109]
* malG (LI66_01480): maltose transporter permease [K10110]
* LI66_01495: maltose/maltodextrin transporter ATP-binding protein [K10111; EC 7.5.2.-]
* LI66_12005: sugar ABC transporter ATP-binding protein [K10112; EC 7.5.2.-]
* LI66_18255: sugar ABC transporter substrate-binding protein [K10192]
* LI66_18240: sugar ABC transporter permease [K10193]
* LI66_18245: sugar ABC transporter permease [K10194]
* LI66_18250: sugar ABC transporter ATP-binding protein [K10195]
* LI66_20025: ABC transporter substrate-binding protein [K07323]
* LI66_20030: phospholipid ABC transporter substrate-binding protein [K02067]
* LI66_20035: ABC transporter permease [K02066]
* LI66_20020: phospholipid ABC transporter substrate-binding protein [K07122]
* LI66_20040: ABC transporter ATP-binding protein [K02065]
* LI66_01730: transcriptional regulator [K10439]
* LI66_04835: LacI family transcriptional regulator [K10439]
* LI66_22660: D-ribose transporter subunit RbsB [K10439]
* LI66_01735: ribose ABC transporter permease [K10440]
* LI66_04840: ribose ABC transporter permease [K10440]
* rbsC (LI66_22665): ribose ABC transporter permease [K10440]
* LI66_01740: D-ribose transporter ATP-binding protein [K10441; EC 7.5.2.7]
* LI66_04845: D-ribose transporter ATP-binding protein [K10441; EC 7.5.2.7]
* LI66_22670: sugar ABC transporter ATP-binding protein [K10441; EC 7.5.2.7]
* LI66_22675: D-ribose pyranase [K06726; EC 5.4.99.62]
* LI66_13860: sugar ABC transporter substrate-binding protein [K10537]
* araH (LI66_13850): L-arabinose transporter permease [K10538]
* araG (LI66_13855): L-arabinose transporter ATP-binding protein [K10539; EC 7.5.2.12]
* LI66_02350: sugar ABC transporter substrate-binding protein [K23508]
* LI66_02360: sugar ABC transporter permease [K23509]
* LI66_02365: ABC transporter permease [K23509]
* LI66_02355: sugar ABC transporter ATP-binding protein [K10820; EC 7.5.2.9]
* LI66_14910: sugar ABC transporter substrate-binding protein [K10540]
* mglC (LI66_14900): beta-methylgalactoside transporter permease [K10541]
* LI66_14905: sugar ABC transporter ATP-binding protein [K10542; EC 7.5.2.11]
* xylF (LI66_21840): D-xylose transporter subunit XylF [K10543]
* LI66_21850: sugar ABC transporter permease [K10544]
* LI66_21845: xylose transporter [K10545; EC 7.5.2.10]
* LI66_22380: ABC transporter substrate-binding protein [K10559]
* LI66_22390: branched-chain amino acid ABC transporter permease [K10560]
* LI66_22395: branched-chain amino acid ABC transporter permease [K10561]
* LI66_22385: D-ribose transporter ATP-binding protein [K10562; EC 7.5.2.-]
* LI66_21185: glycerol-3-phosphate ABC transporter substrate-binding protein [K05813]
* LI66_21180: glycerol-3-phosphate transporter permease [K05814]
* LI66_21175: glycerol-3-phosphate transporter membrane protein [K05815]
* ugpC (LI66_21170): glycerol-3-phosphate transporter ATP-binding subunit [K05816; EC 7.6.2.10]
* LI66_22795: phosphate ABC transporter substrate-binding protein [K02040]
* pstC (LI66_22800): phosphate transporter permease subunit PstC [K02037]
* pstA (LI66_22805): phosphate transporter permease subunit PtsA [K02038]
* LI66_22810: phosphate ABC transporter ATP-binding protein [K02036; EC 7.3.2.1]
* LI66_01815: alkylphosphonate ABC transporter substrate-binding protein [K02044]
* LI66_01810: phosphonate ABC transporter permease [K02042]
* LI66_01820: phosphonate ABC transporter ATP-binding protein [K02041; EC 7.3.2.2]
* LI66_10560: ABC transporter substrate-binding protein [K10013]
* LI66_15490: histidine ABC transporter substrate-binding protein HisJ [K10013]
* LI66_15475: amino acid ABC transporter permease [K10015]
* LI66_15480: amino acid ABC transporter permease [K10016]
* LI66_15470: amino acid transporter [K10017; EC 7.4.2.1]
* LI66_15485: histidine ABC transporter substrate-binding protein HisJ [K10014]
* glnH (LI66_06690): glutamine ABC transporter substrate-bindnig protein [K10036]
* glnP (LI66_06685): glutamine ABC transporter permease [K10037]
* glnQ (LI66_06680): glutamine ABC transporter ATP-binding protein [K10038; EC 7.4.2.1]
* LI66_07195: arginine ABC transporter substrate-binding protein [K09996]
* LI66_07210: arginine ABC transporter substrate-binding protein [K09997]
* artM (LI66_07200): arginine transporter permease subunit ArtM [K09998]
* LI66_07205: arginine transporter permease subunit ArtQ [K09999]
* LI66_07215: arginine ABC transporter ATP-binding protein [K10000; EC 7.4.2.1]
* LI66_06010: amino acid transporter [K10001]
* LI66_06000: amino acid ABC transporter permease [K10002]
* LI66_06005: amino acid ABC transporter permease [K10003]
* artP (LI66_05995): arginine transporter ATP-binding subunit [K10004; EC 7.4.2.1]
* LI66_14015: cystine transporter subunit [K02424]
* LI66_14005: amino acid ABC transporter permease [K10009]
* LI66_14000: amino acid ABC transporter ATP-binding protein [K10010; EC 7.4.2.1]
* LI66_13920: amino acid ABC transporter substrate-binding protein [K01999]
* LI66_21210: leucine ABC transporter substrate-binding protein [K01999]
* LI66_21230: leucine ABC transporter substrate-binding protein [K01999]
* LI66_13925: branched-chain amino acid transporter permease subunit LivH [K01997]
* LI66_21205: branched-chain amino acid transporter permease subunit LivH [K01997]
* LI66_13930: branched-chain amino acid ABC transporter permease [K01998]
* livM (LI66_21200): leucine/isoleucine/valine transporter permease subunit [K01998]
* LI66_13935: ABC transporter [K01995]
* livG (LI66_21195): leucine/isoleucine/valine transporter ATP-binding subunit [K01995]
* LI66_13940: ABC transporter ATP-binding protein [K01996]
* livF (LI66_21190): leucine/isoleucine/valine transporter ATP-binding subunit [K01996]
* LI66_00300: membrane protein [K02073]
* metQ (LI66_04210): DL-methionine transporter substrate-binding subunit [K02073]
* LI66_09420: methionine ABC transporter substrate-binding protein [K02073]
* LI66_04215: DL-methionine transporter permease subunit [K02072]
* LI66_09415: methionine import system permease MetP [K02072]
* metN (LI66_04220): DL-methionine transporter ATP-binding subunit [K02071]
* LI66_09410: methionine ABC transporter ATP-binding protein [K02071]
* LI66_10655: branched-chain amino acid ABC transporter substrate-binding protein [K11959]
* LI66_10660: urea ABC transporter permease [K11960]
* LI66_10665: amino acid ABC transporter permease [K11961]
* LI66_10670: urea ABC transporter ATP-binding protein [K11962]
* LI66_06520: branched-chain amino acid ABC transporter ATP-binding protein [K11963]
* LI66_10675: urea ABC transporter ATP-binding protein [K11963]
* LI66_07785: peptide ABC transporter substrate-binding protein [K15580]
* LI66_11960: peptide ABC transporter substrate-binding protein [K15580]
* LI66_12380: peptide ABC transporter substrate-binding protein [K15580]
* oppB (LI66_12375): oligopeptide transporter permease [K15581]
* LI66_12370: peptide ABC transporter permease [K15582]
* oppD (LI66_12365): oligopeptide transporter ATP-binding component [K15583]
* LI66_12360: peptide ABC transporter ATP-binding protein [K10823]
* LI66_01180: peptide ABC transporter substrate-binding protein [K12368]
* LI66_10595: peptide ABC transporter substrate-binding protein [K12368]
* LI66_11375: peptide ABC transporter substrate-binding protein [K12368]
* LI66_01185: peptide transporter [K12369]
* LI66_01190: peptide transporter [K12370]
* dppD (LI66_01195): peptide ABC transporter ATP-binding protein [K12371]
* dppF (LI66_01200): peptide ABC transporter ATP-binding protein [K12372]
* LI66_12080: peptide ABC transporter substrate-binding protein [K19226]
* LI66_12085: peptide ABC transporter permease [K19227]
* LI66_12090: peptide ABC transporter permease [K19228]
* LI66_12095: peptide ABC transporter ATP-binding protein [K19229]
* LI66_12100: peptide ABC transporter ATP-binding protein [K19230]
* LI66_07030: glutathione ABC transporter substrate-binding protein [K13889]
* LI66_07035: glutathione ABC transporter permease [K13890]
* LI66_07040: glutathione ABC transporter permease [K13891]
* LI66_07025: glutathione ABC transporter ATP-binding protein [K13892]
* LI66_15030: antibiotic ABC transporter substrate-binding protein [K13893]
* LI66_15035: microcin ABC transporter permease [K13894]
* LI66_15040: microcin ABC transporter permease [K13895]
* LI66_15045: microcin ABC transporter ATP-binding protein [K13896]
* LI66_05665: iron-enterobactin ABC transporter substrate-binding protein [K23185]
* LI66_05655: iron-enterobactin transporter membrane protein [K23186]
* LI66_05650: iron-enterobactin transporter permease [K23187]
* LI66_05645: iron-enterobactin transporter ATP-binding protein [K23188; EC 7.2.2.17, 7.2.2.-]
* LI66_03995: iron-hydroxamate transporter substrate-binding subunit [K23227]
* LI66_04000: iron ABC transporter [K23228]
* LI66_03990: iron-hydroxamate transporter ATP-binding subunit [K10829; EC 7.2.2.16]
* LI66_04025: vitamin B12-transporter protein BtuF [K06858]
* LI66_09175: Vitamin B12 import system permease BtuC [K06073]
* LI66_09185: vitamin B12-transporter ATPase [K06074; EC 7.6.2.8]
* znuA (LI66_13635): zinc ABC transporter substrate-binding protein [K09815]
* znuB (LI66_13645): high-affinity zinc transporter membrane component [K09816]
* znuC (LI66_13640): zinc ABC transporter ATPase [K09817; EC 7.2.2.20]
* LI66_05600: iron ABC transporter substrate-binding protein [K11604]
* LI66_05610: membrane protein [K11605]
* LI66_05615: iron ABC transporter permease [K11606]
* LI66_05605: manganese/iron transporter ATP-binding protein [K11607]
* LI66_19515: autoinducer 2-binding protein lsrB [K10555]
* LI66_19525: ABC transporter permease [K10556]
* LI66_19520: autoinducer 2 import system permease LsrD [K10557]
* LI66_19530: ABC transporter ATP-binding protein [K10558]
* LI66_08395: outer membrane-specific lipoprotein transporter subunit LolC [K09808]
* LI66_08405: outer membrane-specific lipoprotein transporter subunit LolE [K09808]
* lolD (LI66_08400): lipoprotein ABC transporter ATP-binding protein [K09810; EC 7.6.2.-]
* LI66_20120: lipopolysaccharide ABC transporter permease [K07091]
* LI66_20115: lipopolysaccharide ABC transporter permease [K11720]
* LI66_20070: sugar ABC transporter ATP-binding protein [K06861; EC 7.5.2.5]
* ftsX (LI66_21245): cell division protein FtsX [K09811]
* LI66_21250: cell division protein FtsE [K09812]
* LI66_07535: lipid transporter ATP-binding/permease [K11085; EC 7.5.2.6]
* LI66_04985: multidrug ABC transporter ATP-binding protein [K18889]
* LI66_04990: multidrug ABC transporter ATP-binding protein [K18890]
* LI66_00385: bacteriocin/lantibiotic ABC transporter [K13409]
* LI66_10465: ATP-binding protein [K12541]
* LI66_17300: ATP-binding protein [K12541]
* LI66_07415: amino acid ABC transporter permease [K16012]
* LI66_07420: amino acid ABC transporter permease [K16013]
* LI66_07380: macrolide transporter [K05685; EC 7.6.2.-]
* LI66_15120: multidrug transporter membrane component/ATP-binding component [K06159]

Compounds on the reference map, across all species
Orthophosphate; L-Glutamate; D-Glucose; Heme; Manganese; Glycine; Zinc cation; L-Alanine; L-Lysine; L-Aspartate; Glutathione; Sulfate; L-Arginine; L-Glutamine; L-Serine; Copper; L-Ornithine; L-Phenylalanine; Urea; Nitrite; Sucrose; sn-Glycerol 3-phosphate; D-Fructose; Oligopeptide; Dipeptide; Choline; Glycerol; Biotin; D-Ribose; L-Leucine; Putrescine; L-Histidine; myo-Inositol; N-Acetyl-D-glucosamine; L-Proline; L-Amino acid; D-Mannose; Cobalt ion; D-Xylose; L-Valine; Cellobiose; L-Threonine; Maltose; Adenosine; Lactose; Nitrate; Taurine; Riboflavin; L-Arabinose; HCO3-; Nickel; Inosine; Uridine; Spermidine; Thiosulfate; Deoxyguanosine; D-Galacturonate; Lipopolysaccharide; Thiamine; Xylitol; Guanosine; Mannitol; L-Isoleucine; 5-Aminolevulinate; Pectate; Cytidine; Carnitine; L-Cystine; Raffinose; Erythritol; Deoxyuridine; Deoxyadenosine; Betaine; D-Sorbitol; D-Methionine; Phospholipid; Deoxycytidine; Choline sulfate; Cyclomaltodextrin; alpha,alpha-Trehalose; Orthophosphoric monoester; Hydroxyproline; Inositol 1-phosphate; 4-Trimethylammoniobutanoate; 4-Amino-5-hydroxymethyl-2-methylpyrimidine; Sodium cation; Cyanate; D-Allose; Phthalate; Xylobiose; Bacitracin; Chitobiose; Nopaline; D-Rhamnose; Xanthosine; Lipoprotein; Maltotriose; Maltodextrin; Oleandomycin; Isomaltotriose; Digalacturonate; 2-Aminoethylphosphonate; Galactose oligosaccharide; Methyl beta-D-galactoside; (E)-4-(Trimethylammonio)but-2-enoate; Octopine; Ciprofloxacin; Melibiose; Deoxyinosine; Vitamin B12; Fe(III)hydroxamate; Fe(III)dicitrate; Fe-enterobactin; Molybdate; Norfloxacin; Capsular polysaccharide; Lipo-oligosaccharide; Teichoic acid; Hemine; Sparfloxacin; Moxifloxacin; Polymyxin B; Colistin sulfate; Fe2+; Fe3+; Alkanesulfonate; Coelichelin; AI-2; Mannopine; Nickel(2+); N-Formyl-4-amino-5-aminomethyl-2-methylpyrimidine; alpha-1,5-L-Arabinobiose; alpha-1,5-L-Arabinotriose; alpha-1,5-L-Arabinotetraose; Aldotetraouronic acid; Tungstate; D-Galactofuranose; S-Methyl-L-cysteine; Maltotetraose
